One subsystem of AGORA2 Blautia nov ERR2221404, a genome-scale metabolic model of Blautia nov ERR2221404, version 2.01: 13 reactions and 12 genes.

reaction | equation | compartment | EC | gene rule | PMID
alkaline phosphatase (Dihydroneopterin) | 7,8-dihydroneopterin 3-triphosphate(4-) + 3 H2O -> Dihydroneopterin + 2 H+ + 3 phosphate | cytosol | 3.1.3.1 | ERR2221404.contigs.RAST.CDS.1798 | -
Meso-diaminopimelate D-dehydrogenase | meso-2,6-Diaminoheptanedioate + H2O + NADP+ <-> H+ + L-2-Amino-6-oxopimelate + NADPH + Ammonium | cytosol | 1.4.1.16 | ERR2221404.contigs.RAST.CDS.2621 | -
dihydrofolate synthase | ATP + Dihydropteroate + L-glutamate -> ADP + 7,8-Dihydrofolate + H+ + phosphate | cytosol | 6.3.2.12 | (ERR2221404.contigs.RAST.CDS.607 or ERR2221404.contigs.RAST.CDS.2053) and (ERR2221404.contigs.RAST.CDS.607 or ERR2221404.contigs.RAST.CDS.2053) | -
dihydrofolate reductase | 7,8-Dihydrofolate + NADP+ <-> Folate + NADPH | cytosol | 1.5.1.3 | ERR2221404.contigs.RAST.CDS.2208 | -
Dihydrofolate Reductase | 7,8-Dihydrofolate + H+ + NADPH <-> NADP+ + 5,6,7,8-Tetrahydrofolate | cytosol | 1.5.1.3 | ERR2221404.contigs.RAST.CDS.2208 | -
TetrahydrofolateL-glutamate gamma-ligase (ADP-forming) | ATP + L-glutamate + 5,6,7,8-Tetrahydrofolate -> ADP + H+ + phosphate + Tetrahydrofolyl-[Glu](2) | cytosol | 6.3.2.17 | (ERR2221404.contigs.RAST.CDS.607 or ERR2221404.contigs.RAST.CDS.2053) and (ERR2221404.contigs.RAST.CDS.607 or ERR2221404.contigs.RAST.CDS.2053) | -
Formate-Tetrahydrofolate Ligase | ATP + Formate + 5,6,7,8-Tetrahydrofolate -> 10-Formyltetrahydrofolate + ADP + phosphate | cytosol | 6.3.2.17 | ERR2221404.contigs.RAST.CDS.2658 | -
Folylpolyglutamate Synthetase (10Fthf) | 10-Formyltetrahydrofolate + ATP + 4 L-glutamate -> 10-formyltetrahydrofolate-[Glu](5) + ADP + 3 H2O + H+ + phosphate | cytosol | 6.3.2.17 | (ERR2221404.contigs.RAST.CDS.607 or ERR2221404.contigs.RAST.CDS.2053) and (ERR2221404.contigs.RAST.CDS.607 or ERR2221404.contigs.RAST.CDS.2053) | -
Methenyltetrahydrofolate Cyclohydrolase | H2O + 5,10-Methenyltetrahydrofolate <-> 10-Formyltetrahydrofolate + H+ | cytosol | 3.5.4.9 | ERR2221404.contigs.RAST.CDS.2658 or (ERR2221404.contigs.RAST.CDS.2019 and ERR2221404.contigs.RAST.CDS.2019) | -
Formiminotetrahydrofolate Cyclodeaminase (Ec 4.3.1.4) | 5-Formiminotetrahydrofolate + 2 H+ <-> 5,10-Methenyltetrahydrofolate + Ammonium | cytosol | 3.2.1.18 | ERR2221404.contigs.RAST.CDS.2018 | -
Methylenetetrahydrofolate Dehydrogenase (NADP) | 5,10-Methylenetetrahydrofolate + NADP+ <-> 5,10-Methenyltetrahydrofolate + NADPH | cytosol | 1.5.1.5 | ERR2221404.contigs.RAST.CDS.2019 and ERR2221404.contigs.RAST.CDS.2019 | -
5-Formethyltetrahydrofolate Cyclo-Ligase | 5-formyltetrahydrofolate(2-) + ATP -> ADP + 5,10-Methenyltetrahydrofolate + phosphate | cytosol | 6.3.3.2 | ERR2221404.contigs.RAST.CDS.1678 or ERR2221404.contigs.RAST.CDS.1677 | -
methylenetetrahydrofolate reductase NADPH2 | 5-Methyltetrahydrofolate + NADP+ <-> 2 H+ + 5,10-Methylenetetrahydrofolate + NADPH | cytosol | 1.5.1.20 | ERR2221404.contigs.RAST.CDS.3055 or ERR2221404.contigs.RAST.CDS.2008 | -

Subsystem: Folate metabolism